Fischerella-sp-NIES-3754 (paromita98/RECONSTRUCTION-OF-GENOME-SCALE-METABOLIC-MODEL): flavin biosynthesis I (bacteria and plants)
Organism: an organism or community that the file does not name
10 reactions and 3 genes.

- 3 H2O + GTP → PPi + 3 H+ + Formate + 2,5-Diamino-6-(5'-phosphoribosylamino)-4-pyrimidineone in the cytosol. GTP 7,8-8,9-dihydrolase (diphosphate-forming) (EC 3.5.4.25), encoded by NZ_AP017305_1_2263978_2265549.
- H2O + H+ + 2,5-Diamino-6-(5'-phosphoribosylamino)-4-pyrimidineone → NH3 + 5-Amino-6--5-phosphoribosylaminouracil in the cytosol. 2,5-Diamino-6-hydroxy-4-(5-phosphoribosylamino)-pyrimidine 2-aminohydrolase (EC 3.5.4.26), encoded by NZ_AP017305_1_1525025_1526086.
- NADP + 5-Amino-6--5-phosphoribitylaminouracil ⇌ H+ + NADPH + 5-Amino-6--5-phosphoribosylaminouracil in the cytosol. 5-amino-6-(5-phosphoribitylamino)uracil:NADP+ 1'-oxidoreductase (EC 1.1.1.193), encoded by NZ_AP017305_1_1525025_1526086.
- D-Ribulose5-phosphate → H+ + Formate + 3-4-dihydroxy-2-butanone4-phosphate in the cytosol. D-ribulose 5-phosphate formate-lyase (L-3,4-dihydroxybutan-2-one 4-phosphate-forming) (EC 4.1.99.12), encoded by NZ_AP017305_1_2263978_2265549.
- 4--1-D-Ribitylamino-5-aminouracil + 3-4-dihydroxy-2-butanone4-phosphate ⇌ 2 H2O + Phosphate + H+ + 6-7-Dimethyl-8--1-D-ribityllumazine in the cytosol. 5-amino-6-(D-ribitylamino)uracil butanedionetransferase (EC 2.5.1.78), no gene assigned.
- H+ + 2 6-7-Dimethyl-8--1-D-ribityllumazine → Riboflavin + 4--1-D-Ribitylamino-5-aminouracil in the cytosol. 6,7-Dimethyl-8-(1-D-ribityl)lumazine:6,7-dimethyl-8-(1-D-ribityl)lumazine 2,3-butanediyltransferase (EC 2.5.1.9), no gene assigned.
- Riboflavin + ATP → H+ + ADP + FMN in the cytosol. ATP:riboflavin 5'-phosphotransferase (EC 2.7.1.26), encoded by NZ_AP017305_1_5456662_5455829.
- ATP + FMN ⇌ PPi + FAD in the cytosol. ATP:FMN adenylyltransferase (EC 2.7.7.2), encoded by NZ_AP017305_1_5456662_5455829.
- H2O + H+ + 2,5-diamino-6-ribitylamino-4(3H)-pyrimidinone 5'-phosphate → NH3 + 5-Amino-6--5-phosphoribitylaminouracil in the cytosol. 2,5-diamino-6-ribitylamino-4(3H)-pyrimidinone 5'-phosphate deaminase (EC 3.5.4.26), encoded by NZ_AP017305_1_1525025_1526086.
- H2O + 5-Amino-6--5-phosphoribitylaminouracil → Phosphate + 4--1-D-Ribitylamino-5-aminouracil in the cytosol. pyrimidine phosphatase (EC 3.1.3.104), no gene assigned.

Genes: NZ_AP017305_1_5456662_5455829, NZ_AP017305_1_2263978_2265549, NZ_AP017305_1_1525025_1526086